iECs_1301_b (domvie/RobustQ): Anaplerotic Reactions
Organism: an organism or community that the file does not name
8 reactions and 9 genes.

reaction | equation | compartment | EC | gene rule | PMID
Isocitrate lyase | Isocitrate → Succinate + Glyoxylate | cytoplasm | 4.1.3.1 | ECs4933 | -
malate synthase | Acetyl-CoA + H2O + Glyoxylate → L-Malate + CoA + H+ | cytoplasm | 2.3.3.9 | ECs4932 | -
malic enzyme (NAD) | NAD+ + L-Malate → Pyruvate + NADH + CO2 | cytoplasm | 1.1.1.38, 1.1.1.39 | ECs2083 | -
malic enzyme (NADP) | NADP+ + L-Malate → NADPH + Pyruvate + CO2 | cytoplasm | 1.1.1.40 | ECs3325 | -
inorganic diphosphatase | H2O + Diphosphate → 2 Phosphate + H+ | cytoplasm | 3.6.1.1 | ECs3598 or ECs5204 or ECs3364 | -
inorganic triphosphatase | Inorganic triphosphate + H2O → Phosphate + H+ + Diphosphate | cytoplasm | 3.6.1.25 | ECs3364 or ECs3598 | -
phosphoenolpyruvate carboxylase | H2O + CO2 + Phosphoenolpyruvate → Oxaloacetate + Phosphate + H+ | cytoplasm | 4.1.1.31 | ECs4885 | -
phosphoenolpyruvate carboxykinase | ATP + Oxaloacetate → ADP + CO2 + Phosphoenolpyruvate | cytoplasm | 4.1.1.49 | ECs4245 | -

Genes: ECs4933, ECs4932, ECs2083, ECs3325, ECs3598, ECs5204, ECs3364, ECs4885, ECs4245